A KEGG organism pathway
Organism: Prevotella herbatica (Prokaryotes > Bacteria > Bacteroidota > Prevotella)
Projected from a reference pathway through KEGG orthologs, so not all of it need apply to this organism.

Reactions
2-Hydroxymuconate <=> gamma-Oxalocrotonate (R03966, EC 5.3.2.6). Catalysed by 4-oxalocrotonate tautomerase: prwr041_18850.
2-Hydroxy-5-methyl-cis,cis-muconate <=> 2-Oxo-5-methyl-cis-muconate (R05389, EC 5.3.2.6). Catalysed by 4-oxalocrotonate tautomerase: prwr041_18850.

The pathway described above: Degradation of aromatic compounds - Prevotella herbatica
KEGG pathway pher01220
Class: Pathway map
